One carbon pool by folate in Pseudomonas fluorescens A506
Subsystem of Path2Models BMID000000142766, a genome-scale metabolic model of Pseudomonas fluorescens A506. It holds 26 reactions and 19 genes.
The model assigns no subsystems; reactions are grouped by the KEGG pathway of their KEGG reaction, so a group may be only a fragment of its pathway. Arrows are two-way because the pipeline did not curate directions.

reaction | equation | compartment | EC | gene rule | PMID
MNXR5095_i: 5,10-Methylenetetrahydrofolate:dUMP C-methyltransferase | (6R)-5,10-methylenetetrahydrofolate + dUMP <-> dTMP + dihydrofolate(2-) | intracellular | 2.1.1.45 | PflA506_5108 | -
MNXR14705_i: 5,6,7,8-tetrahydrofolate:NAD+ oxidoreductase | H(+) + NADH(2-) + dihydrofolate(2-) <-> (6S)-5,6,7,8-tetrahydrofolate + NAD(+) | intracellular | 1.5.1.3 | PflA506_4449 or PflA506_5097 | -
MNXR14999_i: dihydrofolate:NAD+ oxidoreductase | H(+) + NADH(2-) + folate <-> dihydrofolate(2-) + NAD(+) | intracellular | 1.5.1.3 | PflA506_5097 | -
MNXR1561_i: 5,6,7,8-tetrahydrofolate:NADP+ oxidoreductase | H(+) + dihydrofolate(2-) + NADPH <-> NADP(+) + (6S)-5,6,7,8-tetrahydrofolate | intracellular | 1.5.1.3 | PflA506_4449 or PflA506_5097 | -
MNXR2269_i: dihydrofolate:NADP+ oxidoreductase | H(+) + NADPH + folate <-> dihydrofolate(2-) + NADP(+) | intracellular | 1.5.1.3 | PflA506_5097 | -
MNXR3645_i: 5-methyltetrahydrofolate:NADP+ oxidoreductase | H(+) + (6R)-5,10-methylenetetrahydrofolate + NADPH <-> 5-methyltetrahydrofolate(2-) + NADP(+) | intracellular | 1.5.1.20, 1.7.99.5 | PflA506_5020 | -
MNXR3495_i: 5-Methyltetrahydrofolate:L-homocysteine S-methyltransferase | L-methionine zwitterion + (6S)-5,6,7,8-tetrahydrofolate <-> homocysteine zwitterion + 5-methyltetrahydrofolate(2-) | intracellular | 2.1.1.13, 2.1.1.14 | PflA506_2469 or PflA506_3050 | -
MNXR3644_i: 5-methyltetrahydrofolate:NAD+ oxidoreductase | H(+) + NADH(2-) + (6R)-5,10-methylenetetrahydrofolate <-> 5-methyltetrahydrofolate(2-) + NAD(+) | intracellular | 1.5.1.20 | PflA506_5020 | -
MNXR8683_i: 5-methyltetrahydrofolate:ferredoxin oxidoreductase | 2 H(+) + 2 reduced ferredoxin + (6R)-5,10-methylenetetrahydrofolate <-> 2 oxidized ferredoxin + 5-methyltetrahydrofolate(2-) | intracellular | 1.5.7.1 | PflA506_5020 | -
MNXR14706_i: 5,6,7,8-tetrahydrofolate:NAD+ oxidoreductase | 2 H(+) + 2 NADH(2-) + folate <-> (6S)-5,6,7,8-tetrahydrofolate + 2 NAD(+) | intracellular | 1.5.1.3 | PflA506_5097 | -
MNXR3643_i: 5,10-methylenetetrahydrofolate:NAD+ oxidoreductase | (6R)-5,10-methylenetetrahydrofolate + NAD(+) <-> NADH(2-) + (6R)-5,10-methenyltetrahydrofolate | intracellular | 1.5.1.15, 1.5.1.5 | PflA506_3307 | -
MNXR15637_i: R04326 | H2O + N(1)-(5-phospho-D-ribosyl)glycinamide(1-) + (6R)-5,10-methenyltetrahydrofolate <-> 2 H(+) + N(2)-formyl-N(1)-(5-phospho-D-ribosyl)glycinamide(2-) + (6S)-5,6,7,8-tetrahydrofolate | intracellular | 2.1.2.2 | PflA506_3805 or PflA506_4327 | -
MNXR2551_i: 10-Formyltetrahydrofolate:5'-phosphoribosylglycinamide formyltransferase | H(+) + N(2)-formyl-N(1)-(5-phospho-D-ribosyl)glycinamide(2-) + (6S)-5,6,7,8-tetrahydrofolate <-> 10-formyltetrahydrofolate(2-) + N(1)-(5-phospho-D-ribosyl)glycinamide(1-) | intracellular | 2.1.2.2 | PflA506_3805 or PflA506_4327 or PflA506_0592 | -
MNXR588_i: 10-Formyltetrahydrofolate:5'-phosphoribosyl-5-amino-4-imidazolecarboxamide formyltransferase | 10-formyltetrahydrofolate(2-) + 5-amino-1-(5-phospho-D-ribosyl)imidazole-4-carboxamide(2-) <-> 5-formamido-1-(5-phospho-D-ribosyl)imidazole-4-carboxamide(2-) + (6S)-5,6,7,8-tetrahydrofolate | intracellular | 2.1.2.3 | PflA506_0592 or PflA506_3805 or PflA506_4327 | -
MNXR2619_i: 5,10-Methylenetetrahydrofolate:glycine hydroxymethyltransferase | (6R)-5,10-methylenetetrahydrofolate + H2O + glycine <-> L-serine + (6S)-5,6,7,8-tetrahydrofolate | intracellular | 2.1.2.1 | PflA506_4626 or PflA506_4949 or PflA506_4199 or PflA506_5165 | -
MNXR55550_i: S-aminomethyldihydrolipoylprotein:(6S)-tetrahydrofolate aminomethyltransferase (ammonia-forming) | NH4(+) + dihydrolipoylprotein + (6R)-5,10-methylenetetrahydrofolate <-> (6S)-5,6,7,8-tetrahydrofolate + S(8)-aminomethyldihydrolipoylprotein | intracellular | 2.1.2.10 | PflA506_4199 or PflA506_5165 or PflA506_4626 or PflA506_4949 | -
MNXR2317_i: 10-Formyltetrahydrofolate amidohydrolase | H2O + 10-formyltetrahydrofolate(2-) <-> H(+) + formate + (6S)-5,6,7,8-tetrahydrofolate | intracellular | 3.5.1.10 | PflA506_4248 or PflA506_4944 | -
MNXR2319_i: Formate:tetrahydrofolate ligase (ADP-forming) | ATP + formate + (6S)-5,6,7,8-tetrahydrofolate <-> 10-formyltetrahydrofolate(2-) + ADP + phosphate | intracellular | 3.5.4.9, 6.3.4.3 | PflA506_0592 or PflA506_3805 or PflA506_4327 | -
MNXR3641_i: 5,10-Methenyltetrahydrofolate 5-hydrolase (decyclizing) | H2O + (6R)-5,10-methenyltetrahydrofolate <-> H(+) + 10-formyltetrahydrofolate(2-) | intracellular | 3.5.4.9, 6.3.4.3 | PflA506_3307 | -
MNXR55425_i: 10-Formyltetrahydrofolate:L-methionyl-tRNA N-formyltransferase | (6S)-5,6,7,8-tetrahydrofolate + N-formylmethionyl-tRNA(fMet) <-> 10-formyltetrahydrofolate(2-) + Met-tRNA(Met) | intracellular | 2.1.2.9 | PflA506_0016 | -
MNXR14707_i: 5,6,7,8-tetrahydrofolate:NADP+ oxidoreductase | 2 H(+) + 2 NADPH + folate <-> 2 NADP(+) + (6S)-5,6,7,8-tetrahydrofolate | intracellular | 1.5.1.3 | PflA506_5097 | -
MNXR3642_i: 5,10-methylenetetrahydrofolate:NADP+ oxidoreductase | (6R)-5,10-methylenetetrahydrofolate + NADP(+) <-> (6R)-5,10-methenyltetrahydrofolate + NADPH | intracellular | 1.5.1.5 | PflA506_3307 | -
MNXR55443_i: 5-Formyltetrahydrofolate cyclo-ligase (ADP-forming) | H(+) + ATP + 5-Formyltetrahydrofolate <-> H(+) + (6R)-5,10-methenyltetrahydrofolate + ADP + phosphate | intracellular | 6.3.3.2 | PflA506_5176 | -
MNXR55428_i: S-Aminomethyldihydrolipoylprotein:(6S)-tetrahydrofolate aminomethyltransferase (ammonia-forming) | H2O + (6R)-5,10-methenyltetrahydrofolate <-> H(+) + 5-Formyltetrahydrofolate | intracellular | 2.1.2.10 | PflA506_4199 or PflA506_5165 | -
MNXR32839_i: 5-Formiminotetrahydrofolate:L-glutamate N-formiminotransferase | L-glutamate + 5-formimidoyltetrahydrofolate(2-) <-> N-formimidoyl-L-glutamate(1-) + (6S)-5,6,7,8-tetrahydrofolate | intracellular | 2.1.2.5, 4.3.1.4 | PflA506_0354 | -
MNXR14750_i: 5,10-Methylenetetrahydrofolate:D-alanine 2-hydroxymethyltransferase | D-alanine zwitterion + (6R)-5,10-methylenetetrahydrofolate + H2O <-> 2-methylserine zwitterion + (6S)-5,6,7,8-tetrahydrofolate | intracellular | 2.1.2.7 | PflA506_4199 or PflA506_4626 or PflA506_4949 or PflA506_5165 | -

Genes: PflA506_3805, PflA506_4327, PflA506_0592, PflA506_5108, PflA506_4626, PflA506_4949, PflA506_4199, PflA506_5165, PflA506_2469, PflA506_3050, PflA506_4248, PflA506_4944, PflA506_4449, PflA506_5097, PflA506_5020, PflA506_3307, PflA506_5176, PflA506_0016, PflA506_0354